Organism: Bacteroides fragilis 3_1_12
Category: Metabolite Pathway / Metabolic
Propagated by homology from SMP0000967

## Description
The colonic acid building blocks biosynthesis starts with a Beta-D-Glucose undergoing a transport reaction mediated by a glucose PTS permease. The permease phosphorylates the Beta-D-Glucose, producing a Beta-D-Glucose 6-phosphate. This compound can either change to an Alpha-D-Glucose 6-phosphate spontaneously or into a fructose 6-phosphate through a glucose-6-phosphate isomerase. The latter compound can also be present in E.coli through the interaction of D-fructose and a mannose PTS permease which phosphorylate the D-fructose. Fructose 6-phosphate interacts in a reversible reaction with mannose-6-phosphate isomerase in order to produce a Alpha-D-mannose 6-phosphate. This compound can also be present in E.coli through the interaction of Alpha-D-mannose and a mannose PTS permease which phosphorylates the alpha-D-mannose. Alpha-D-mannose 6-phosphate interacts in a reversible reaction with a phosphomannomutase to produce a alpha-D-mannose 1-phosphate. This compound in turn with a hydrogen ion and gtp undergoes a reaction with a mannose-1-phosphate guanylyltransferase, releasing a pyrophosphate and producing a guanosine diphosphate mannose. Guanosine diphosphate mannose interacts with gdp-mannose 4,6-dehydratase releasing a water, and gdp-4-dehydro-6-deoxy-D-mannose. This compound in turn with hydrogen ion and NADPH interact with GDP-L-fucose synthase releasing NADP and producing a GDP-L-fucose. The Alpha-D-Glucose 6-phosphate interacts in a reversible reaction with phosphoglucomutase-1 to produce a alpha-D-glucose 1-phosphate. This in turn with UTP and hydrogen ion interact with UTP--glucose-1-phosphate uridyleltransferase releasing a pyrophosphate and UDP-glucose. UDP-glucose can either interact with galactose-1-phosphate uridylyltransferase to produce a UDP-galactose or in turn with NAD and water interact with UDP-glucose 6-dehydrogenase releasing a NADH and a hydrogen ion and producing a UDP-glucuronate. GDP-L-fucose, UDP-glucose, UDP-galactose and UDP-glucuronate are sugars that need to be activated in the form of nucleotide sugar prior to their assembly into colanic acid, also known as M antigen. Colanic acid is an extracellular polysaccharide which has been linked to a cluster of 19 genes(wca).

Pathway: Colanic Acid Building Blocks Biosynthesis (SMP0443777)